Ascorbate and aldarate metabolism in Acinetobacter baumannii OIFC0162
Subsystem of AGORA2 Acinetobacter baumannii OIFC0162, a genome-scale metabolic model of Acinetobacter baumannii OIFC0162, version 2.01. It holds 5 reactions and 4 genes.

- L-Arabinonate <=> 2-Dehydro-3-deoxy-L-pentonate + H2O in the cytosol. L-Arabinonate hydro-lyase (EC 4.2.1.25), encoded by ACIN5162_RS22280.
- D-Galactarate => 5-Dehydro-4-deoxy-D-glucarate + H2O in the cytosol. galactarate dehydratase (EC 4.2.1.42), encoded by ACIN5162_RS18965.
- 5-Dehydro-4-deoxy-D-glucarate + H+ => 2,5-Dioxopentanoate + CO2 + H2O in the cytosol. 5-Dehydro-4-deoxy-D-glucarate hydro-lyase (decarboxylating), irreversible, encoded by ACIN5162_RS18980.
- D-glucarate(2-) => 5-Dehydro-4-deoxy-D-glucarate + H2O in the cytosol. glucarate dehydratase (EC 4.2.1.40), encoded by ACIN5162_RS18975.
- D-glucarate(2-) => 2-Dehydro-3-deoxy-D-glucarate + H2O in the cytosol. D-glucarate hydro-lyase (EC 4.2.1.40), encoded by ACIN5162_RS18975.

Genes: ACIN5162_RS22280, ACIN5162_RS18980, ACIN5162_RS18965, ACIN5162_RS18975